One subsystem of AGORA2 Lactobacillus plantarum JDM1, a genome-scale metabolic model of Lactobacillus plantarum JDM1, version 2.01: 6 reactions and 1 gene.
Reactions are grouped by the subsystem they have in other AGORA2 strains.

1. Ferrochelatase, Cytosol
   Fe2+ + Protoporphyrin → 2 H+ + Protoheme  (cytoplasm)
   Genes: 644042.15.peg.1119

2. glutamate-1-semialdehyde aminotransferase, EC 5.4.3.8
   L-Glutamate 1-semialdehyde ⇌ 5-Amino-4-oxopentanoate  (cytoplasm)

3. Porphobilinogen Synthase, EC 4.2.1.24
   2 5-Amino-4-oxopentanoate → 2 H2O + H+ + Porphobilinogen  (cytoplasm)

4. Hydroxymethylbilane Synthase, EC 2.5.1.61, 4.3.1.8
   H2O + 4 Porphobilinogen → Hydroxymethylbilane + 4 Ammonium  (cytoplasm)

5. Uroporphyrinogen-Iii Synthase, EC 4.2.1.75
   Hydroxymethylbilane → H2O + Uroporphyrinogen III  (cytoplasm)

6. Uroporphyrinogen Decarboxylase (Uroporphyrinogen Iii), EC 4.1.1.37
   4 H+ + Uroporphyrinogen III → 4 CO2 + Coproporphyrinogen III  (cytoplasm)

Subsystem: Heme synthesis